EC_HMR (SysBioChalmers/EnzymeConstrained_humanModels): Transport (part 25 of 100)
Organism: Homo sapiens
22879 reactions.
The model file names no subsystems; reactions are grouped by the subsystem or pathway that their identifiers have in BiGG, VMH, KEGG or MetaCyc, so a group may be only a fragment of its pathway.

- 1.41723e-07 prot_Q9GZR5 [peroxisome] + pmet_HMR_2353 [cytosol] → 3-oxo-11cis-docosenoyl-CoA [cytosol] + CO2 [cytosol] + CoA [cytosol]. (No3), no gene assigned.
- 1.41723e-07 prot_Q9HB03 [peroxisome] + pmet_HMR_2353 [cytosol] → 3-oxo-11cis-docosenoyl-CoA [cytosol] + CO2 [cytosol] + CoA [cytosol]. (No4), no gene assigned.
- 1.41723e-07 prot_A1L3X0 [peroxisome] + pmet_HMR_2353 [cytosol] → 3-oxo-11cis-docosenoyl-CoA [cytosol] + CO2 [cytosol] + CoA [cytosol]. (No5), no gene assigned.
- 1.41723e-07 prot_Q9H5J4 [peroxisome] + pmet_HMR_2353 [cytosol] → 3-oxo-11cis-docosenoyl-CoA [cytosol] + CO2 [cytosol] + CoA [cytosol]. (No6), no gene assigned.
- 6.61376e-11 prot_Q9P035 [peroxisome] + pmet_HMR_2355 [cytosol] → H2O [cytosol] + trans,cis-2,11-docosadienoyl-CoA [cytosol]. (No1), no gene assigned.
- 6.61376e-11 prot_Q9BW72 [peroxisome] + pmet_HMR_2355 [cytosol] → H2O [cytosol] + trans,cis-2,11-docosadienoyl-CoA [cytosol]. (No2), no gene assigned.
- 6.61376e-11 prot_B0YJ81 [peroxisome] + pmet_HMR_2355 [cytosol] → H2O [cytosol] + trans,cis-2,11-docosadienoyl-CoA [cytosol]. (No3), no gene assigned.
- 6.61376e-11 prot_Q5VWC8 [peroxisome] + pmet_HMR_2355 [cytosol] → H2O [cytosol] + trans,cis-2,11-docosadienoyl-CoA [cytosol]. (No4), no gene assigned.
- 6.61376e-11 prot_Q6Y1H2 [peroxisome] + pmet_HMR_2355 [cytosol] → H2O [cytosol] + trans,cis-2,11-docosadienoyl-CoA [cytosol]. (No5), no gene assigned.
- 0.000208855 prot_Q9NZ01 [peroxisome] + pmet_HMR_2356 [cytosol] → (11Z)-docosenoyl-CoA [cytosol] + NADP+ [cytosol]. (No1), no gene assigned.
- 0.000208855 prot_Q5HYJ1 [peroxisome] + pmet_HMR_2356 [cytosol] → (11Z)-docosenoyl-CoA [cytosol] + NADP+ [cytosol]. (No2), no gene assigned.
- 1.41723e-07 prot_Q9NYP7 [peroxisome] + pmet_HMR_2361 [cytosol] → 3-oxo-eicosadienoyl-CoA [cytosol] + CO2 [cytosol] + CoA [cytosol]. (No1), no gene assigned.
- 3-oxo-eicosadienoyl-CoA [cytosol] + H+ [cytosol] + NADPH [cytosol] + 4.78927e-05 prot_Q53GQ0 [peroxisome] → 3(S)-hydroxy-3-oxo-eicosadienoyl-CoA [cytosol] + NADP+ [cytosol]. (No1), no gene assigned.
- 1.41723e-07 prot_Q9BW60 [peroxisome] + pmet_HMR_2361 [cytosol] → 3-oxo-eicosadienoyl-CoA [cytosol] + CO2 [cytosol] + CoA [cytosol]. (No2), no gene assigned.
- 1.41723e-07 prot_Q9GZR5 [peroxisome] + pmet_HMR_2361 [cytosol] → 3-oxo-eicosadienoyl-CoA [cytosol] + CO2 [cytosol] + CoA [cytosol]. (No3), no gene assigned.
- 1.41723e-07 prot_Q9HB03 [peroxisome] + pmet_HMR_2361 [cytosol] → 3-oxo-eicosadienoyl-CoA [cytosol] + CO2 [cytosol] + CoA [cytosol]. (No4), no gene assigned.
- 1.41723e-07 prot_A1L3X0 [peroxisome] + pmet_HMR_2361 [cytosol] → 3-oxo-eicosadienoyl-CoA [cytosol] + CO2 [cytosol] + CoA [cytosol]. (No5), no gene assigned.
- 1.41723e-07 prot_Q9H5J4 [peroxisome] + pmet_HMR_2361 [cytosol] → 3-oxo-eicosadienoyl-CoA [cytosol] + CO2 [cytosol] + CoA [cytosol]. (No6), no gene assigned.
- 6.61376e-11 prot_Q9P035 [peroxisome] + pmet_HMR_2363 [cytosol] → H2O [cytosol] + trans,cis-2,8,11-eicosatrienoyl-CoA [cytosol]. (No1), no gene assigned.
- 6.61376e-11 prot_Q9BW72 [peroxisome] + pmet_HMR_2363 [cytosol] → H2O [cytosol] + trans,cis-2,8,11-eicosatrienoyl-CoA [cytosol]. (No2), no gene assigned.
- 6.61376e-11 prot_B0YJ81 [peroxisome] + pmet_HMR_2363 [cytosol] → H2O [cytosol] + trans,cis-2,8,11-eicosatrienoyl-CoA [cytosol]. (No3), no gene assigned.
- 6.61376e-11 prot_Q5VWC8 [peroxisome] + pmet_HMR_2363 [cytosol] → H2O [cytosol] + trans,cis-2,8,11-eicosatrienoyl-CoA [cytosol]. (No4), no gene assigned.
- 6.61376e-11 prot_Q6Y1H2 [peroxisome] + pmet_HMR_2363 [cytosol] → H2O [cytosol] + trans,cis-2,8,11-eicosatrienoyl-CoA [cytosol]. (No5), no gene assigned.
- 0.000208855 prot_Q9NZ01 [peroxisome] + pmet_HMR_2364 [cytosol] → (8Z,11Z)-eicosadienoyl-CoA [cytosol] + NADP+ [cytosol]. (No1), no gene assigned.
- 0.000208855 prot_Q5HYJ1 [peroxisome] + pmet_HMR_2364 [cytosol] → (8Z,11Z)-eicosadienoyl-CoA [cytosol] + NADP+ [cytosol]. (No2), no gene assigned.
- 1.41723e-07 prot_Q9NYP7 [peroxisome] + pmet_HMR_2190 [cytosol] → 3-oxooctadecanoyl-CoA [cytosol] + CO2 [cytosol] + CoA [cytosol]. (No1), no gene assigned.
- 3-oxooctadecanoyl-CoA [cytosol] + H+ [cytosol] + NADPH [cytosol] + 4.78927e-05 prot_Q53GQ0 [peroxisome] → 3-hydroxyoctadecanoyl-CoA [cytosol] + NADP+ [cytosol]. (No1), no gene assigned.
- 1.41723e-07 prot_Q9BW60 [peroxisome] + pmet_HMR_2190 [cytosol] → 3-oxooctadecanoyl-CoA [cytosol] + CO2 [cytosol] + CoA [cytosol]. (No2), no gene assigned.
- 1.41723e-07 prot_Q9GZR5 [peroxisome] + pmet_HMR_2190 [cytosol] → 3-oxooctadecanoyl-CoA [cytosol] + CO2 [cytosol] + CoA [cytosol]. (No3), no gene assigned.
- 1.41723e-07 prot_Q9HB03 [peroxisome] + pmet_HMR_2190 [cytosol] → 3-oxooctadecanoyl-CoA [cytosol] + CO2 [cytosol] + CoA [cytosol]. (No4), no gene assigned.
- 1.41723e-07 prot_A1L3X0 [peroxisome] + pmet_HMR_2190 [cytosol] → 3-oxooctadecanoyl-CoA [cytosol] + CO2 [cytosol] + CoA [cytosol]. (No5), no gene assigned.
- 1.41723e-07 prot_Q9H5J4 [peroxisome] + pmet_HMR_2190 [cytosol] → 3-oxooctadecanoyl-CoA [cytosol] + CO2 [cytosol] + CoA [cytosol]. (No6), no gene assigned.
- 6.61376e-11 prot_Q9P035 [peroxisome] + pmet_HMR_2193 [cytosol] → (2E)-octadecenoyl-CoA [cytosol] + H2O [cytosol]. (No1), no gene assigned.
- 6.61376e-11 prot_Q9BW72 [peroxisome] + pmet_HMR_2193 [cytosol] → (2E)-octadecenoyl-CoA [cytosol] + H2O [cytosol]. (No2), no gene assigned.
- 6.61376e-11 prot_B0YJ81 [peroxisome] + pmet_HMR_2193 [cytosol] → (2E)-octadecenoyl-CoA [cytosol] + H2O [cytosol]. (No3), no gene assigned.
- 6.61376e-11 prot_Q5VWC8 [peroxisome] + pmet_HMR_2193 [cytosol] → (2E)-octadecenoyl-CoA [cytosol] + H2O [cytosol]. (No4), no gene assigned.
- 6.61376e-11 prot_Q6Y1H2 [peroxisome] + pmet_HMR_2193 [cytosol] → (2E)-octadecenoyl-CoA [cytosol] + H2O [cytosol]. (No5), no gene assigned.
- 0.000208855 prot_Q9NZ01 [peroxisome] + pmet_HMR_2194 [cytosol] → NADP+ [cytosol] + stearoyl-CoA [cytosol]. (No1), no gene assigned.
- 0.000208855 prot_Q5HYJ1 [peroxisome] + pmet_HMR_2194 [cytosol] → NADP+ [cytosol] + stearoyl-CoA [cytosol]. (No2), no gene assigned.
- 1.41723e-07 prot_Q9NYP7 [peroxisome] + pmet_HMR_2201 [cytosol] → 3-oxoeicosanoyl-CoA [cytosol] + CO2 [cytosol] + CoA [cytosol]. (No1), no gene assigned.
- 3-oxoeicosanoyl-CoA [cytosol] + H+ [cytosol] + NADPH [cytosol] + 4.78927e-05 prot_Q53GQ0 [peroxisome] → 3-hydroxyeicosanoyl-CoA [cytosol] + NADP+ [cytosol]. (No1), no gene assigned.
- 1.41723e-07 prot_Q9BW60 [peroxisome] + pmet_HMR_2201 [cytosol] → 3-oxoeicosanoyl-CoA [cytosol] + CO2 [cytosol] + CoA [cytosol]. (No2), no gene assigned.
- 1.41723e-07 prot_Q9GZR5 [peroxisome] + pmet_HMR_2201 [cytosol] → 3-oxoeicosanoyl-CoA [cytosol] + CO2 [cytosol] + CoA [cytosol]. (No3), no gene assigned.
- 1.41723e-07 prot_Q9HB03 [peroxisome] + pmet_HMR_2201 [cytosol] → 3-oxoeicosanoyl-CoA [cytosol] + CO2 [cytosol] + CoA [cytosol]. (No4), no gene assigned.
- 1.41723e-07 prot_A1L3X0 [peroxisome] + pmet_HMR_2201 [cytosol] → 3-oxoeicosanoyl-CoA [cytosol] + CO2 [cytosol] + CoA [cytosol]. (No5), no gene assigned.
- 1.41723e-07 prot_Q9H5J4 [peroxisome] + pmet_HMR_2201 [cytosol] → 3-oxoeicosanoyl-CoA [cytosol] + CO2 [cytosol] + CoA [cytosol]. (No6), no gene assigned.
- 6.61376e-11 prot_Q9P035 [peroxisome] + pmet_HMR_2203 [cytosol] → (2E)-eicosenoyl-CoA [cytosol] + H2O [cytosol]. (No1), no gene assigned.
- 6.61376e-11 prot_Q9BW72 [peroxisome] + pmet_HMR_2203 [cytosol] → (2E)-eicosenoyl-CoA [cytosol] + H2O [cytosol]. (No2), no gene assigned.
- 6.61376e-11 prot_B0YJ81 [peroxisome] + pmet_HMR_2203 [cytosol] → (2E)-eicosenoyl-CoA [cytosol] + H2O [cytosol]. (No3), no gene assigned.
- 6.61376e-11 prot_Q5VWC8 [peroxisome] + pmet_HMR_2203 [cytosol] → (2E)-eicosenoyl-CoA [cytosol] + H2O [cytosol]. (No4), no gene assigned.
- 6.61376e-11 prot_Q6Y1H2 [peroxisome] + pmet_HMR_2203 [cytosol] → (2E)-eicosenoyl-CoA [cytosol] + H2O [cytosol]. (No5), no gene assigned.
- 0.000208855 prot_Q9NZ01 [peroxisome] + pmet_HMR_2204 [cytosol] → eicosanoyl-CoA [cytosol] + NADP+ [cytosol]. (No1), no gene assigned.
- 0.000208855 prot_Q5HYJ1 [peroxisome] + pmet_HMR_2204 [cytosol] → eicosanoyl-CoA [cytosol] + NADP+ [cytosol]. (No2), no gene assigned.
- 1.41723e-07 prot_Q9NYP7 [peroxisome] + pmet_HMR_2205 [cytosol] → 3-oxodocosanoyl-CoA [cytosol] + CO2 [cytosol] + CoA [cytosol]. (No1), no gene assigned.
- 3-oxodocosanoyl-CoA [cytosol] + H+ [cytosol] + NADPH [cytosol] + 4.78927e-05 prot_Q53GQ0 [peroxisome] → 3-hydroxydocosanoyl-CoA [cytosol] + NADP+ [cytosol]. (No1), no gene assigned.
- 1.41723e-07 prot_Q9BW60 [peroxisome] + pmet_HMR_2205 [cytosol] → 3-oxodocosanoyl-CoA [cytosol] + CO2 [cytosol] + CoA [cytosol]. (No2), no gene assigned.
- 1.41723e-07 prot_Q9GZR5 [peroxisome] + pmet_HMR_2205 [cytosol] → 3-oxodocosanoyl-CoA [cytosol] + CO2 [cytosol] + CoA [cytosol]. (No3), no gene assigned.
- 1.41723e-07 prot_Q9HB03 [peroxisome] + pmet_HMR_2205 [cytosol] → 3-oxodocosanoyl-CoA [cytosol] + CO2 [cytosol] + CoA [cytosol]. (No4), no gene assigned.
- 1.41723e-07 prot_A1L3X0 [peroxisome] + pmet_HMR_2205 [cytosol] → 3-oxodocosanoyl-CoA [cytosol] + CO2 [cytosol] + CoA [cytosol]. (No5), no gene assigned.
- 1.41723e-07 prot_Q9H5J4 [peroxisome] + pmet_HMR_2205 [cytosol] → 3-oxodocosanoyl-CoA [cytosol] + CO2 [cytosol] + CoA [cytosol]. (No6), no gene assigned.
- 6.61376e-11 prot_Q9P035 [peroxisome] + pmet_HMR_2209 [cytosol] → (2E)-docosenoyl-CoA [cytosol] + H2O [cytosol]. (No1), no gene assigned.
- 6.61376e-11 prot_Q9BW72 [peroxisome] + pmet_HMR_2209 [cytosol] → (2E)-docosenoyl-CoA [cytosol] + H2O [cytosol]. (No2), no gene assigned.
- 6.61376e-11 prot_B0YJ81 [peroxisome] + pmet_HMR_2209 [cytosol] → (2E)-docosenoyl-CoA [cytosol] + H2O [cytosol]. (No3), no gene assigned.
- 6.61376e-11 prot_Q5VWC8 [peroxisome] + pmet_HMR_2209 [cytosol] → (2E)-docosenoyl-CoA [cytosol] + H2O [cytosol]. (No4), no gene assigned.
- 6.61376e-11 prot_Q6Y1H2 [peroxisome] + pmet_HMR_2209 [cytosol] → (2E)-docosenoyl-CoA [cytosol] + H2O [cytosol]. (No5), no gene assigned.
- 0.000208855 prot_Q9NZ01 [peroxisome] + pmet_HMR_2210 [cytosol] → docosanoyl-CoA [cytosol] + NADP+ [cytosol]. (No1), no gene assigned.
- 0.000208855 prot_Q5HYJ1 [peroxisome] + pmet_HMR_2210 [cytosol] → docosanoyl-CoA [cytosol] + NADP+ [cytosol]. (No2), no gene assigned.
- 1.41723e-07 prot_Q9NYP7 [peroxisome] + pmet_HMR_2211 [cytosol] → 3-oxotetracosanoyl-CoA [cytosol] + CO2 [cytosol] + CoA [cytosol]. (No1), no gene assigned.
- 3-oxotetracosanoyl-CoA [cytosol] + H+ [cytosol] + NADPH [cytosol] + 4.78927e-05 prot_Q53GQ0 [peroxisome] → 3-hydroxytetracosanoyl-CoA [cytosol] + NADP+ [cytosol]. (No1), no gene assigned.
- 1.41723e-07 prot_Q9BW60 [peroxisome] + pmet_HMR_2211 [cytosol] → 3-oxotetracosanoyl-CoA [cytosol] + CO2 [cytosol] + CoA [cytosol]. (No2), no gene assigned.
- 1.41723e-07 prot_Q9GZR5 [peroxisome] + pmet_HMR_2211 [cytosol] → 3-oxotetracosanoyl-CoA [cytosol] + CO2 [cytosol] + CoA [cytosol]. (No3), no gene assigned.
- 1.41723e-07 prot_Q9HB03 [peroxisome] + pmet_HMR_2211 [cytosol] → 3-oxotetracosanoyl-CoA [cytosol] + CO2 [cytosol] + CoA [cytosol]. (No4), no gene assigned.
- 1.41723e-07 prot_A1L3X0 [peroxisome] + pmet_HMR_2211 [cytosol] → 3-oxotetracosanoyl-CoA [cytosol] + CO2 [cytosol] + CoA [cytosol]. (No5), no gene assigned.
- 1.41723e-07 prot_Q9H5J4 [peroxisome] + pmet_HMR_2211 [cytosol] → 3-oxotetracosanoyl-CoA [cytosol] + CO2 [cytosol] + CoA [cytosol]. (No6), no gene assigned.
- 6.61376e-11 prot_Q9P035 [peroxisome] + pmet_HMR_2213 [cytosol] → (2E)-tetracosenoyl-CoA [cytosol] + H2O [cytosol]. (No1), no gene assigned.
- 6.61376e-11 prot_Q9BW72 [peroxisome] + pmet_HMR_2213 [cytosol] → (2E)-tetracosenoyl-CoA [cytosol] + H2O [cytosol]. (No2), no gene assigned.
- 6.61376e-11 prot_B0YJ81 [peroxisome] + pmet_HMR_2213 [cytosol] → (2E)-tetracosenoyl-CoA [cytosol] + H2O [cytosol]. (No3), no gene assigned.
- 6.61376e-11 prot_Q5VWC8 [peroxisome] + pmet_HMR_2213 [cytosol] → (2E)-tetracosenoyl-CoA [cytosol] + H2O [cytosol]. (No4), no gene assigned.
- 6.61376e-11 prot_Q6Y1H2 [peroxisome] + pmet_HMR_2213 [cytosol] → (2E)-tetracosenoyl-CoA [cytosol] + H2O [cytosol]. (No5), no gene assigned.
- 0.000208855 prot_Q9NZ01 [peroxisome] + pmet_HMR_2214 [cytosol] → NADP+ [cytosol] + tetracosanoyl-CoA [cytosol]. (No1), no gene assigned.
- 0.000208855 prot_Q5HYJ1 [peroxisome] + pmet_HMR_2214 [cytosol] → NADP+ [cytosol] + tetracosanoyl-CoA [cytosol]. (No2), no gene assigned.
- 1.41723e-07 prot_Q9NYP7 [peroxisome] + pmet_HMR_2215 [cytosol] → 3-oxohexacosanoyl-CoA [cytosol] + CO2 [cytosol] + CoA [cytosol]. (No1), no gene assigned.
- 3-oxohexacosanoyl-CoA [cytosol] + H+ [cytosol] + NADPH [cytosol] + 4.78927e-05 prot_Q53GQ0 [peroxisome] → 3-hydroxyhexacosanoyl-CoA [cytosol] + NADP+ [cytosol]. (No1), no gene assigned.
- 1.41723e-07 prot_Q9BW60 [peroxisome] + pmet_HMR_2215 [cytosol] → 3-oxohexacosanoyl-CoA [cytosol] + CO2 [cytosol] + CoA [cytosol]. (No2), no gene assigned.
- 1.41723e-07 prot_Q9GZR5 [peroxisome] + pmet_HMR_2215 [cytosol] → 3-oxohexacosanoyl-CoA [cytosol] + CO2 [cytosol] + CoA [cytosol]. (No3), no gene assigned.
- 1.41723e-07 prot_Q9HB03 [peroxisome] + pmet_HMR_2215 [cytosol] → 3-oxohexacosanoyl-CoA [cytosol] + CO2 [cytosol] + CoA [cytosol]. (No4), no gene assigned.
- 1.41723e-07 prot_A1L3X0 [peroxisome] + pmet_HMR_2215 [cytosol] → 3-oxohexacosanoyl-CoA [cytosol] + CO2 [cytosol] + CoA [cytosol]. (No5), no gene assigned.
- 1.41723e-07 prot_Q9H5J4 [peroxisome] + pmet_HMR_2215 [cytosol] → 3-oxohexacosanoyl-CoA [cytosol] + CO2 [cytosol] + CoA [cytosol]. (No6), no gene assigned.
- 6.61376e-11 prot_Q9P035 [peroxisome] + pmet_HMR_2218 [cytosol] → (2E)-hexacosenoyl-CoA [cytosol] + H2O [cytosol]. (No1), no gene assigned.
- 6.61376e-11 prot_Q9BW72 [peroxisome] + pmet_HMR_2218 [cytosol] → (2E)-hexacosenoyl-CoA [cytosol] + H2O [cytosol]. (No2), no gene assigned.
- 6.61376e-11 prot_B0YJ81 [peroxisome] + pmet_HMR_2218 [cytosol] → (2E)-hexacosenoyl-CoA [cytosol] + H2O [cytosol]. (No3), no gene assigned.
- 6.61376e-11 prot_Q5VWC8 [peroxisome] + pmet_HMR_2218 [cytosol] → (2E)-hexacosenoyl-CoA [cytosol] + H2O [cytosol]. (No4), no gene assigned.
- 6.61376e-11 prot_Q6Y1H2 [peroxisome] + pmet_HMR_2218 [cytosol] → (2E)-hexacosenoyl-CoA [cytosol] + H2O [cytosol]. (No5), no gene assigned.
- 0.000208855 prot_Q9NZ01 [peroxisome] + pmet_HMR_2219 [cytosol] → hexacosanoyl-CoA [cytosol] + NADP+ [cytosol]. (No1), no gene assigned.
- 0.000208855 prot_Q5HYJ1 [peroxisome] + pmet_HMR_2219 [cytosol] → hexacosanoyl-CoA [cytosol] + NADP+ [cytosol]. (No2), no gene assigned.
- 1.41723e-07 prot_Q9NYP7 [peroxisome] + pmet_HMR_2259 [cytosol] → 3-oxononadecanoyl-CoA [cytosol] + CO2 [cytosol] + CoA [cytosol]. (No1), no gene assigned.
- 3-oxononadecanoyl-CoA [cytosol] + H+ [cytosol] + NADPH [cytosol] + 4.78927e-05 prot_Q53GQ0 [peroxisome] → 3-hydroxynonadecanoyl-CoA [cytosol] + NADP+ [cytosol]. (No1), no gene assigned.
- 1.41723e-07 prot_Q9BW60 [peroxisome] + pmet_HMR_2259 [cytosol] → 3-oxononadecanoyl-CoA [cytosol] + CO2 [cytosol] + CoA [cytosol]. (No2), no gene assigned.
- 1.41723e-07 prot_Q9GZR5 [peroxisome] + pmet_HMR_2259 [cytosol] → 3-oxononadecanoyl-CoA [cytosol] + CO2 [cytosol] + CoA [cytosol]. (No3), no gene assigned.
- 1.41723e-07 prot_Q9HB03 [peroxisome] + pmet_HMR_2259 [cytosol] → 3-oxononadecanoyl-CoA [cytosol] + CO2 [cytosol] + CoA [cytosol]. (No4), no gene assigned.
- 1.41723e-07 prot_A1L3X0 [peroxisome] + pmet_HMR_2259 [cytosol] → 3-oxononadecanoyl-CoA [cytosol] + CO2 [cytosol] + CoA [cytosol]. (No5), no gene assigned.
- 1.41723e-07 prot_Q9H5J4 [peroxisome] + pmet_HMR_2259 [cytosol] → 3-oxononadecanoyl-CoA [cytosol] + CO2 [cytosol] + CoA [cytosol]. (No6), no gene assigned.
- 6.61376e-11 prot_Q9P035 [peroxisome] + pmet_HMR_2261 [cytosol] → (2E)-nonadecenoyl-CoA [cytosol] + H2O [cytosol]. (No1), no gene assigned.
- 6.61376e-11 prot_Q9BW72 [peroxisome] + pmet_HMR_2261 [cytosol] → (2E)-nonadecenoyl-CoA [cytosol] + H2O [cytosol]. (No2), no gene assigned.
- 6.61376e-11 prot_B0YJ81 [peroxisome] + pmet_HMR_2261 [cytosol] → (2E)-nonadecenoyl-CoA [cytosol] + H2O [cytosol]. (No3), no gene assigned.
- 6.61376e-11 prot_Q5VWC8 [peroxisome] + pmet_HMR_2261 [cytosol] → (2E)-nonadecenoyl-CoA [cytosol] + H2O [cytosol]. (No4), no gene assigned.
- 6.61376e-11 prot_Q6Y1H2 [peroxisome] + pmet_HMR_2261 [cytosol] → (2E)-nonadecenoyl-CoA [cytosol] + H2O [cytosol]. (No5), no gene assigned.
- 0.000208855 prot_Q9NZ01 [peroxisome] + pmet_HMR_2262 [cytosol] → NADP+ [cytosol] + nonadecanoyl-CoA [cytosol]. (No1), no gene assigned.
- 0.000208855 prot_Q5HYJ1 [peroxisome] + pmet_HMR_2262 [cytosol] → NADP+ [cytosol] + nonadecanoyl-CoA [cytosol]. (No2), no gene assigned.
- 1.41723e-07 prot_Q9NYP7 [peroxisome] + pmet_HMR_2263 [cytosol] → 3-oxoheneicosanoyl-CoA [cytosol] + CO2 [cytosol] + CoA [cytosol]. (No1), no gene assigned.
- 3-oxoheneicosanoyl-CoA [cytosol] + H+ [cytosol] + NADPH [cytosol] + 4.78927e-05 prot_Q53GQ0 [peroxisome] → 3-hydroxyheneicosanoyl-CoA [cytosol] + NADP+ [cytosol]. (No1), no gene assigned.
- 1.41723e-07 prot_Q9BW60 [peroxisome] + pmet_HMR_2263 [cytosol] → 3-oxoheneicosanoyl-CoA [cytosol] + CO2 [cytosol] + CoA [cytosol]. (No2), no gene assigned.
- 1.41723e-07 prot_Q9GZR5 [peroxisome] + pmet_HMR_2263 [cytosol] → 3-oxoheneicosanoyl-CoA [cytosol] + CO2 [cytosol] + CoA [cytosol]. (No3), no gene assigned.
- 1.41723e-07 prot_Q9HB03 [peroxisome] + pmet_HMR_2263 [cytosol] → 3-oxoheneicosanoyl-CoA [cytosol] + CO2 [cytosol] + CoA [cytosol]. (No4), no gene assigned.
- 1.41723e-07 prot_A1L3X0 [peroxisome] + pmet_HMR_2263 [cytosol] → 3-oxoheneicosanoyl-CoA [cytosol] + CO2 [cytosol] + CoA [cytosol]. (No5), no gene assigned.
- 1.41723e-07 prot_Q9H5J4 [peroxisome] + pmet_HMR_2263 [cytosol] → 3-oxoheneicosanoyl-CoA [cytosol] + CO2 [cytosol] + CoA [cytosol]. (No6), no gene assigned.
- 6.61376e-11 prot_Q9P035 [peroxisome] + pmet_HMR_2265 [cytosol] → (2E)-heneicosenoyl-CoA [cytosol] + H2O [cytosol]. (No1), no gene assigned.
- 6.61376e-11 prot_Q9BW72 [peroxisome] + pmet_HMR_2265 [cytosol] → (2E)-heneicosenoyl-CoA [cytosol] + H2O [cytosol]. (No2), no gene assigned.
- 6.61376e-11 prot_B0YJ81 [peroxisome] + pmet_HMR_2265 [cytosol] → (2E)-heneicosenoyl-CoA [cytosol] + H2O [cytosol]. (No3), no gene assigned.
- 6.61376e-11 prot_Q5VWC8 [peroxisome] + pmet_HMR_2265 [cytosol] → (2E)-heneicosenoyl-CoA [cytosol] + H2O [cytosol]. (No4), no gene assigned.
- 6.61376e-11 prot_Q6Y1H2 [peroxisome] + pmet_HMR_2265 [cytosol] → (2E)-heneicosenoyl-CoA [cytosol] + H2O [cytosol]. (No5), no gene assigned.
- 0.000208855 prot_Q9NZ01 [peroxisome] + pmet_HMR_2266 [cytosol] → heneicosanoyl-CoA [cytosol] + NADP+ [cytosol]. (No1), no gene assigned.
- 0.000208855 prot_Q5HYJ1 [peroxisome] + pmet_HMR_2266 [cytosol] → heneicosanoyl-CoA [cytosol] + NADP+ [cytosol]. (No2), no gene assigned.
- 1.41723e-07 prot_Q9NYP7 [peroxisome] + pmet_HMR_2267 [cytosol] → 3-oxotricosanoyl-CoA [cytosol] + CO2 [cytosol] + CoA [cytosol]. (No1), no gene assigned.
- 3-oxotricosanoyl-CoA [cytosol] + H+ [cytosol] + NADPH [cytosol] + 4.78927e-05 prot_Q53GQ0 [peroxisome] → 3-hydroxytricosanoyl-CoA [cytosol] + NADP+ [cytosol]. (No1), no gene assigned.
- 1.41723e-07 prot_Q9BW60 [peroxisome] + pmet_HMR_2267 [cytosol] → 3-oxotricosanoyl-CoA [cytosol] + CO2 [cytosol] + CoA [cytosol]. (No2), no gene assigned.
- 1.41723e-07 prot_Q9GZR5 [peroxisome] + pmet_HMR_2267 [cytosol] → 3-oxotricosanoyl-CoA [cytosol] + CO2 [cytosol] + CoA [cytosol]. (No3), no gene assigned.
- 1.41723e-07 prot_Q9HB03 [peroxisome] + pmet_HMR_2267 [cytosol] → 3-oxotricosanoyl-CoA [cytosol] + CO2 [cytosol] + CoA [cytosol]. (No4), no gene assigned.
- 1.41723e-07 prot_A1L3X0 [peroxisome] + pmet_HMR_2267 [cytosol] → 3-oxotricosanoyl-CoA [cytosol] + CO2 [cytosol] + CoA [cytosol]. (No5), no gene assigned.
- 1.41723e-07 prot_Q9H5J4 [peroxisome] + pmet_HMR_2267 [cytosol] → 3-oxotricosanoyl-CoA [cytosol] + CO2 [cytosol] + CoA [cytosol]. (No6), no gene assigned.
- 6.61376e-11 prot_Q9P035 [peroxisome] + pmet_HMR_2269 [cytosol] → (2E)-tricosenoyl-CoA [cytosol] + H2O [cytosol]. (No1), no gene assigned.
- (2E)-tricosenoyl-CoA [cytosol] + H+ [cytosol] + NADPH [cytosol] + 0.000208855 prot_Q9NZ01 [peroxisome] → NADP+ [cytosol] + tricosanoyl-CoA [cytosol]. (No1), no gene assigned.
- 6.61376e-11 prot_Q9BW72 [peroxisome] + pmet_HMR_2269 [cytosol] → (2E)-tricosenoyl-CoA [cytosol] + H2O [cytosol]. (No2), no gene assigned.
- 6.61376e-11 prot_B0YJ81 [peroxisome] + pmet_HMR_2269 [cytosol] → (2E)-tricosenoyl-CoA [cytosol] + H2O [cytosol]. (No3), no gene assigned.
- 6.61376e-11 prot_Q5VWC8 [peroxisome] + pmet_HMR_2269 [cytosol] → (2E)-tricosenoyl-CoA [cytosol] + H2O [cytosol]. (No4), no gene assigned.
- 6.61376e-11 prot_Q6Y1H2 [peroxisome] + pmet_HMR_2269 [cytosol] → (2E)-tricosenoyl-CoA [cytosol] + H2O [cytosol]. (No5), no gene assigned.
- pmet_HMR_2281 [cytosol] + 0.000793651 prot_O00767 [peroxisome] → (9E)-tetradecenoyl-CoA [cytosol] + 2 H2O [cytosol] + NADP+ [cytosol]. (No1), no gene assigned.
- pmet_HMR_2281 [cytosol] + 0.000793651 prot_Q86SK9 [peroxisome] → (9E)-tetradecenoyl-CoA [cytosol] + 2 H2O [cytosol] + NADP+ [cytosol]. (No2), no gene assigned.
- 0.000793651 prot_O00767 [peroxisome] + pmet_HMR_2282 [cytosol] → (7Z)-tetradecenoyl-CoA [cytosol] + 2 H2O [cytosol] + NADP+ [cytosol]. (No1), no gene assigned.
- 0.000793651 prot_Q86SK9 [peroxisome] + pmet_HMR_2282 [cytosol] → (7Z)-tetradecenoyl-CoA [cytosol] + 2 H2O [cytosol] + NADP+ [cytosol]. (No2), no gene assigned.
- 0.000793651 prot_O00767 [peroxisome] + pmet_HMR_2284 [cytosol] → 5-tetradecenoyl-CoA [cytosol] + 2 H2O [cytosol] + NADP+ [cytosol]. (No1), no gene assigned.
- 0.000793651 prot_Q86SK9 [peroxisome] + pmet_HMR_2284 [cytosol] → 5-tetradecenoyl-CoA [cytosol] + 2 H2O [cytosol] + NADP+ [cytosol]. (No2), no gene assigned.
- 0.000793651 prot_O00767 [peroxisome] + pmet_HMR_2286 [cytosol] → 2 H2O [cytosol] + NADP+ [cytosol] + palmitoleoyl-CoA [cytosol]. (No1), no gene assigned.
- 0.000793651 prot_Q86SK9 [peroxisome] + pmet_HMR_2286 [cytosol] → 2 H2O [cytosol] + NADP+ [cytosol] + palmitoleoyl-CoA [cytosol]. (No2), no gene assigned.
- 0.000793651 prot_O00767 [peroxisome] + pmet_HMR_2287 [cytosol] → 7-hexadecenoyl-CoA [cytosol] + 2 H2O [cytosol] + NADP+ [cytosol]. (No1), no gene assigned.
- 0.000793651 prot_Q86SK9 [peroxisome] + pmet_HMR_2287 [cytosol] → 7-hexadecenoyl-CoA [cytosol] + 2 H2O [cytosol] + NADP+ [cytosol]. (No2), no gene assigned.
- 0.000793651 prot_O00767 [peroxisome] + pmet_HMR_2292 [cytosol] → (13Z)-octadecenoyl-CoA [cytosol] + 2 H2O [cytosol] + NADP+ [cytosol]. (No1), no gene assigned.
- 0.000793651 prot_Q86SK9 [peroxisome] + pmet_HMR_2292 [cytosol] → (13Z)-octadecenoyl-CoA [cytosol] + 2 H2O [cytosol] + NADP+ [cytosol]. (No2), no gene assigned.
- 0.000793651 prot_O00767 [peroxisome] + pmet_HMR_2293 [cytosol] → cis-vaccenoyl-CoA [cytosol] + 2 H2O [cytosol] + NADP+ [cytosol]. (No1), no gene assigned.
- 0.000793651 prot_Q86SK9 [peroxisome] + pmet_HMR_2293 [cytosol] → cis-vaccenoyl-CoA [cytosol] + 2 H2O [cytosol] + NADP+ [cytosol]. (No2), no gene assigned.
- 0.000793651 prot_O00767 [peroxisome] + pmet_HMR_2294 [cytosol] → 2 H2O [cytosol] + NADP+ [cytosol] + oleoyl-CoA [cytosol]. (No1), no gene assigned.
- 0.000793651 prot_Q86SK9 [peroxisome] + pmet_HMR_2294 [cytosol] → 2 H2O [cytosol] + NADP+ [cytosol] + oleoyl-CoA [cytosol]. (No2), no gene assigned.
- pmet_HMR_2294 [cytosol] + 0.000793651 prot_Q8N9I5 [peroxisome] → 2 H2O [cytosol] + NADP+ [cytosol] + oleoyl-CoA [cytosol]. (No3), no gene assigned.
- 0.000793651 prot_O00767 [peroxisome] + pmet_HMR_2295 [cytosol] → (9E)-octadecenoyl-CoA [cytosol] + 2 H2O [cytosol] + NADP+ [cytosol]. (No1), no gene assigned.
- 0.000793651 prot_Q86SK9 [peroxisome] + pmet_HMR_2295 [cytosol] → (9E)-octadecenoyl-CoA [cytosol] + 2 H2O [cytosol] + NADP+ [cytosol]. (No2), no gene assigned.
- 0.000793651 prot_O00767 [peroxisome] + pmet_HMR_2296 [cytosol] → (7Z)-octadecenoyl-CoA [cytosol] + 2 H2O [cytosol] + NADP+ [cytosol]. (No1), no gene assigned.
- 0.000793651 prot_Q86SK9 [peroxisome] + pmet_HMR_2296 [cytosol] → (7Z)-octadecenoyl-CoA [cytosol] + 2 H2O [cytosol] + NADP+ [cytosol]. (No2), no gene assigned.
- pmet_HMR_2359 [cytosol] + 0.0060562 prot_O95864 [peroxisome] → (6Z,9Z)-octadecadienoyl-CoA [cytosol] + 2 H2O [cytosol] + NADP+ [cytosol]. (No1), no gene assigned.
- pmet_HMR_2359 [cytosol] + 0.000793651 prot_O60427 [peroxisome] → (6Z,9Z)-octadecadienoyl-CoA [cytosol] + 2 H2O [cytosol] + NADP+ [cytosol]. (No2), no gene assigned.
- pmet_HMR_2359 [cytosol] + 0.000793651 prot_Q9Y5Q0 [peroxisome] → (6Z,9Z)-octadecadienoyl-CoA [cytosol] + 2 H2O [cytosol] + NADP+ [cytosol]. (No3), no gene assigned.
- 0.0060562 prot_O95864 [peroxisome] + pmet_HMR_2365 [cytosol] → (5Z,8Z,11Z)-eicosatrienoyl-CoA [cytosol] + 2 H2O [cytosol] + NADP+ [cytosol]. (No1), no gene assigned.
- 0.000793651 prot_O60427 [peroxisome] + pmet_HMR_2365 [cytosol] → (5Z,8Z,11Z)-eicosatrienoyl-CoA [cytosol] + 2 H2O [cytosol] + NADP+ [cytosol]. (No2), no gene assigned.
- 0.000793651 prot_Q9Y5Q0 [peroxisome] + pmet_HMR_2365 [cytosol] → (5Z,8Z,11Z)-eicosatrienoyl-CoA [cytosol] + 2 H2O [cytosol] + NADP+ [cytosol]. (No3), no gene assigned.
- 0.000793651 prot_O00767 [peroxisome] + pmet_HMR_2288 [cytosol] → (10Z)-heptadecenoyl-CoA [cytosol] + 2 H2O [cytosol] + NADP+ [cytosol]. (No1), no gene assigned.
- 0.000793651 prot_Q86SK9 [peroxisome] + pmet_HMR_2288 [cytosol] → (10Z)-heptadecenoyl-CoA [cytosol] + 2 H2O [cytosol] + NADP+ [cytosol]. (No2), no gene assigned.
- 0.000793651 prot_O00767 [peroxisome] + pmet_HMR_2289 [cytosol] → 9-heptadecenoyl-CoA [cytosol] + 2 H2O [cytosol] + NADP+ [cytosol]. (No1), no gene assigned.
- 0.000793651 prot_Q86SK9 [peroxisome] + pmet_HMR_2289 [cytosol] → 9-heptadecenoyl-CoA [cytosol] + 2 H2O [cytosol] + NADP+ [cytosol]. (No2), no gene assigned.
- pmet_HMR_2151 [cytosol] + 0.00143951 prot_Q8IVS2 [peroxisome] → CoA [cytosol] + malonyl-[ACP] [cytosol]. (No1), no gene assigned.
- 7.80275e-06 prot_P49327 [peroxisome] + pmet_HMR_2151 [cytosol] → CoA [cytosol] + malonyl-[ACP] [cytosol]. (No2), no gene assigned.
- pmet_HMR_2172 [cytosol] + 7.80275e-06 prot_Q9NV23 [peroxisome] → [ACP] [cytosol] + lauric acid [cytosol]. (No1), no gene assigned.
- 7.80275e-06 prot_P49327 [peroxisome] + pmet_HMR_2172 [cytosol] → [ACP] [cytosol] + lauric acid [cytosol]. (No2), no gene assigned.
- 7.80275e-06 prot_Q9NV23 [peroxisome] + pmet_HMR_2177 [cytosol] → [ACP] [cytosol] + myristic acid [cytosol]. (No1), no gene assigned.
- 7.80275e-06 prot_P49327 [peroxisome] + pmet_HMR_2177 [cytosol] → [ACP] [cytosol] + myristic acid [cytosol]. (No2), no gene assigned.
- 7.80275e-06 prot_Q9NV23 [peroxisome] + pmet_HMR_2182 [cytosol] → [ACP] [cytosol] + palmitate [cytosol]. (No1), no gene assigned.
- 7.80275e-06 prot_P49327 [peroxisome] + pmet_HMR_2182 [cytosol] → [ACP] [cytosol] + palmitate [cytosol]. (No2), no gene assigned.
- 7.80275e-06 prot_Q9NV23 [peroxisome] + pmet_HMR_2248 [cytosol] → [ACP] [cytosol] + tridecylic acid [cytosol]. (No1), no gene assigned.
- 7.80275e-06 prot_P49327 [peroxisome] + pmet_HMR_2248 [cytosol] → [ACP] [cytosol] + tridecylic acid [cytosol]. (No2), no gene assigned.
- 7.80275e-06 prot_Q9NV23 [peroxisome] + pmet_HMR_2253 [cytosol] → [ACP] [cytosol] + pentadecylic acid [cytosol]. (No1), no gene assigned.
- 7.80275e-06 prot_P49327 [peroxisome] + pmet_HMR_2253 [cytosol] → [ACP] [cytosol] + pentadecylic acid [cytosol]. (No2), no gene assigned.
- 7.80275e-06 prot_Q9NV23 [peroxisome] + pmet_HMR_2258 [cytosol] → [ACP] [cytosol] + margaric acid [cytosol]. (No1), no gene assigned.
- 7.80275e-06 prot_P49327 [peroxisome] + pmet_HMR_2258 [cytosol] → [ACP] [cytosol] + margaric acid [cytosol]. (No2), no gene assigned.
- pmet_HMR_2438 [cytosol] + 4.77563e-08 prot_P35354 [peroxisome] → 9-hydroxyoctadecadienoate [cytosol] + H2O [cytosol] + NADP+ [cytosol]. (No1), no gene assigned.
- pmet_HMR_2438 [cytosol] + 4.77563e-08 prot_P23219 [peroxisome] → 9-hydroxyoctadecadienoate [cytosol] + H2O [cytosol] + NADP+ [cytosol]. (No2), no gene assigned.
- pmet_HMR_2440 [cytosol] + 6.03865e-06 prot_P16050 [peroxisome] → 13(S)-HPODE [cytosol]. (No1), no gene assigned.
- pmet_HMR_2440 [cytosol] + 4.32003e-06 prot_O15296 [peroxisome] → 13(S)-HPODE [cytosol]. (No2), no gene assigned.
- 4.14594e-07 prot_Q96SL4 [peroxisome] + pmet_HMR_2441 [cytosol] → 13(S)-HODE [cytosol] + H2O [cytosol] + NADP+ [cytosol]. (No1), no gene assigned.
- 7.03235e-07 prot_P30041 [peroxisome] + pmet_HMR_2441 [cytosol] → 13(S)-HODE [cytosol] + H2O [cytosol] + NADP+ [cytosol]. (No2), no gene assigned.
- 4.14594e-07 prot_Q8TED1 [peroxisome] + pmet_HMR_2441 [cytosol] → 13(S)-HODE [cytosol] + H2O [cytosol] + NADP+ [cytosol]. (No3), no gene assigned.
- 3.0525e-06 prot_P36969 [peroxisome] + pmet_HMR_2441 [cytosol] → 13(S)-HODE [cytosol] + H2O [cytosol] + NADP+ [cytosol]. (No4), no gene assigned.
- 4.14594e-07 prot_P18283 [peroxisome] + pmet_HMR_2441 [cytosol] → 13(S)-HODE [cytosol] + H2O [cytosol] + NADP+ [cytosol]. (No5), no gene assigned.
- 4.14594e-07 prot_P22352 [peroxisome] + pmet_HMR_2441 [cytosol] → 13(S)-HODE [cytosol] + H2O [cytosol] + NADP+ [cytosol]. (No6), no gene assigned.
- 4.14594e-07 prot_O75715 [peroxisome] + pmet_HMR_2441 [cytosol] → 13(S)-HODE [cytosol] + H2O [cytosol] + NADP+ [cytosol]. (No7), no gene assigned.
- 4.14594e-07 prot_Q98234 [peroxisome] + pmet_HMR_2441 [cytosol] → 13(S)-HODE [cytosol] + H2O [cytosol] + NADP+ [cytosol]. (No8), no gene assigned.
- pmet_HMR_2455 [cytosol] + 6.94444e-05 prot_Q9HB55 [peroxisome] → 9(10)-EpOME [cytosol] + H2O [cytosol] + NADP+ [cytosol]. (No1), no gene assigned.
- pmet_HMR_2455 [cytosol] + 6.94444e-05 prot_P10635 [peroxisome] → 9(10)-EpOME [cytosol] + H2O [cytosol] + NADP+ [cytosol]. (No2), no gene assigned.
- pmet_HMR_2455 [cytosol] + 6.94444e-05 prot_P20815 [peroxisome] → 9(10)-EpOME [cytosol] + H2O [cytosol] + NADP+ [cytosol]. (No3), no gene assigned.
- pmet_HMR_2455 [cytosol] + 6.94444e-05 prot_P33260 [peroxisome] → 9(10)-EpOME [cytosol] + H2O [cytosol] + NADP+ [cytosol]. (No4), no gene assigned.
- 2.89352e-06 prot_P05181 [peroxisome] + pmet_HMR_2455 [cytosol] → 9(10)-EpOME [cytosol] + H2O [cytosol] + NADP+ [cytosol]. (No5), no gene assigned.
- pmet_HMR_2455 [cytosol] + 6.94444e-05 prot_P51589 [peroxisome] → 9(10)-EpOME [cytosol] + H2O [cytosol] + NADP+ [cytosol]. (No6), no gene assigned.
- pmet_HMR_2455 [cytosol] + 3.53564e-06 prot_P11511 [peroxisome] → 9(10)-EpOME [cytosol] + H2O [cytosol] + NADP+ [cytosol]. (No7), no gene assigned.
- 6.94444e-05 prot_Q16678 [peroxisome] + pmet_HMR_2455 [cytosol] → 9(10)-EpOME [cytosol] + H2O [cytosol] + NADP+ [cytosol]. (No8), no gene assigned.
- pmet_HMR_2455 [cytosol] + 4.77563e-08 prot_P11712 [peroxisome] → 9(10)-EpOME [cytosol] + H2O [cytosol] + NADP+ [cytosol]. (No9), no gene assigned.
- pmet_HMR_2455 [cytosol] + 6.94444e-05 prot_P10632 [peroxisome] → 9(10)-EpOME [cytosol] + H2O [cytosol] + NADP+ [cytosol]. (No10), no gene assigned.
- 6.94444e-05 prot_P04798 [peroxisome] + pmet_HMR_2455 [cytosol] → 9(10)-EpOME [cytosol] + H2O [cytosol] + NADP+ [cytosol]. (No11), no gene assigned.
- 6.94444e-05 prot_P05177 [peroxisome] + pmet_HMR_2455 [cytosol] → 9(10)-EpOME [cytosol] + H2O [cytosol] + NADP+ [cytosol]. (No12), no gene assigned.
- pmet_HMR_2455 [cytosol] + 6.94444e-05 prot_P13584 [peroxisome] → 9(10)-EpOME [cytosol] + H2O [cytosol] + NADP+ [cytosol]. (No13), no gene assigned.
- pmet_HMR_2455 [cytosol] + 6.94444e-05 prot_Q7Z449 [peroxisome] → 9(10)-EpOME [cytosol] + H2O [cytosol] + NADP+ [cytosol]. (No14), no gene assigned.
- pmet_HMR_2455 [cytosol] + 2.89352e-06 prot_P08684 [peroxisome] → 9(10)-EpOME [cytosol] + H2O [cytosol] + NADP+ [cytosol]. (No15), no gene assigned.
- pmet_HMR_2455 [cytosol] + 6.94444e-05 prot_P24462 [peroxisome] → 9(10)-EpOME [cytosol] + H2O [cytosol] + NADP+ [cytosol]. (No16), no gene assigned.
- 2.89352e-06 prot_P33261 [peroxisome] + pmet_HMR_2455 [cytosol] → 9(10)-EpOME [cytosol] + H2O [cytosol] + NADP+ [cytosol]. (No17), no gene assigned.
- pmet_HMR_2455 [cytosol] + 6.94444e-05 prot_Q96SQ9 [peroxisome] → 9(10)-EpOME [cytosol] + H2O [cytosol] + NADP+ [cytosol]. (No18), no gene assigned.
- pmet_HMR_2455 [cytosol] + 2.89352e-06 prot_Q9HBI6 [peroxisome] → 9(10)-EpOME [cytosol] + H2O [cytosol] + NADP+ [cytosol]. (No19), no gene assigned.
- pmet_HMR_2455 [cytosol] + 6.94444e-05 prot_Q86W10 [peroxisome] → 9(10)-EpOME [cytosol] + H2O [cytosol] + NADP+ [cytosol]. (No20), no gene assigned.
- pmet_HMR_2455 [cytosol] + 6.94444e-05 prot_Q9HCS2 [peroxisome] → 9(10)-EpOME [cytosol] + H2O [cytosol] + NADP+ [cytosol]. (No21), no gene assigned.
- pmet_HMR_2455 [cytosol] + 6.94444e-05 prot_Q8N118 [peroxisome] → 9(10)-EpOME [cytosol] + H2O [cytosol] + NADP+ [cytosol]. (No22), no gene assigned.
- pmet_HMR_2455 [cytosol] + 6.94444e-05 prot_P98187 [peroxisome] → 9(10)-EpOME [cytosol] + H2O [cytosol] + NADP+ [cytosol]. (No23), no gene assigned.
- pmet_HMR_2455 [cytosol] + 2.89352e-06 prot_P20813 [peroxisome] → 9(10)-EpOME [cytosol] + H2O [cytosol] + NADP+ [cytosol]. (No24), no gene assigned.
- pmet_HMR_2455 [cytosol] + 6.94444e-05 prot_P24903 [peroxisome] → 9(10)-EpOME [cytosol] + H2O [cytosol] + NADP+ [cytosol]. (No25), no gene assigned.
- pmet_HMR_2455 [cytosol] + 6.94444e-05 prot_Q16696 [peroxisome] → 9(10)-EpOME [cytosol] + H2O [cytosol] + NADP+ [cytosol]. (No26), no gene assigned.
- pmet_HMR_2455 [cytosol] + 6.94444e-05 prot_P20853 [peroxisome] → 9(10)-EpOME [cytosol] + H2O [cytosol] + NADP+ [cytosol]. (No27), no gene assigned.
- pmet_HMR_2455 [cytosol] + 2.89352e-06 prot_P11509 [peroxisome] → 9(10)-EpOME [cytosol] + H2O [cytosol] + NADP+ [cytosol]. (No28), no gene assigned.
- 6.94444e-05 prot_Q9HB55 [peroxisome] + pmet_HMR_2456 [endoplasmic reticulum] → 9(10)-EpOME [endoplasmic reticulum] + H2O [endoplasmic reticulum] + NADP+ [endoplasmic reticulum]. (No1), no gene assigned.
- 6.94444e-05 prot_P10635 [peroxisome] + pmet_HMR_2456 [endoplasmic reticulum] → 9(10)-EpOME [endoplasmic reticulum] + H2O [endoplasmic reticulum] + NADP+ [endoplasmic reticulum]. (No2), no gene assigned.
- 6.94444e-05 prot_P20815 [peroxisome] + pmet_HMR_2456 [endoplasmic reticulum] → 9(10)-EpOME [endoplasmic reticulum] + H2O [endoplasmic reticulum] + NADP+ [endoplasmic reticulum]. (No3), no gene assigned.
- 6.94444e-05 prot_P33260 [peroxisome] + pmet_HMR_2456 [endoplasmic reticulum] → 9(10)-EpOME [endoplasmic reticulum] + H2O [endoplasmic reticulum] + NADP+ [endoplasmic reticulum]. (No4), no gene assigned.
- 2.89352e-06 prot_P05181 [peroxisome] + pmet_HMR_2456 [endoplasmic reticulum] → 9(10)-EpOME [endoplasmic reticulum] + H2O [endoplasmic reticulum] + NADP+ [endoplasmic reticulum]. (No5), no gene assigned.
- 6.94444e-05 prot_P51589 [peroxisome] + pmet_HMR_2456 [endoplasmic reticulum] → 9(10)-EpOME [endoplasmic reticulum] + H2O [endoplasmic reticulum] + NADP+ [endoplasmic reticulum]. (No6), no gene assigned.
- 3.53564e-06 prot_P11511 [peroxisome] + pmet_HMR_2456 [endoplasmic reticulum] → 9(10)-EpOME [endoplasmic reticulum] + H2O [endoplasmic reticulum] + NADP+ [endoplasmic reticulum]. (No7), no gene assigned.
- 6.94444e-05 prot_Q16678 [peroxisome] + pmet_HMR_2456 [endoplasmic reticulum] → 9(10)-EpOME [endoplasmic reticulum] + H2O [endoplasmic reticulum] + NADP+ [endoplasmic reticulum]. (No8), no gene assigned.
- 4.77563e-08 prot_P11712 [peroxisome] + pmet_HMR_2456 [endoplasmic reticulum] → 9(10)-EpOME [endoplasmic reticulum] + H2O [endoplasmic reticulum] + NADP+ [endoplasmic reticulum]. (No9), no gene assigned.
- 6.94444e-05 prot_P10632 [peroxisome] + pmet_HMR_2456 [endoplasmic reticulum] → 9(10)-EpOME [endoplasmic reticulum] + H2O [endoplasmic reticulum] + NADP+ [endoplasmic reticulum]. (No10), no gene assigned.
- 6.94444e-05 prot_P04798 [peroxisome] + pmet_HMR_2456 [endoplasmic reticulum] → 9(10)-EpOME [endoplasmic reticulum] + H2O [endoplasmic reticulum] + NADP+ [endoplasmic reticulum]. (No11), no gene assigned.
- 6.94444e-05 prot_P05177 [peroxisome] + pmet_HMR_2456 [endoplasmic reticulum] → 9(10)-EpOME [endoplasmic reticulum] + H2O [endoplasmic reticulum] + NADP+ [endoplasmic reticulum]. (No12), no gene assigned.
- 6.94444e-05 prot_P13584 [peroxisome] + pmet_HMR_2456 [endoplasmic reticulum] → 9(10)-EpOME [endoplasmic reticulum] + H2O [endoplasmic reticulum] + NADP+ [endoplasmic reticulum]. (No13), no gene assigned.
- 6.94444e-05 prot_Q7Z449 [peroxisome] + pmet_HMR_2456 [endoplasmic reticulum] → 9(10)-EpOME [endoplasmic reticulum] + H2O [endoplasmic reticulum] + NADP+ [endoplasmic reticulum]. (No14), no gene assigned.
- 2.89352e-06 prot_P08684 [peroxisome] + pmet_HMR_2456 [endoplasmic reticulum] → 9(10)-EpOME [endoplasmic reticulum] + H2O [endoplasmic reticulum] + NADP+ [endoplasmic reticulum]. (No15), no gene assigned.
- 6.94444e-05 prot_P24462 [peroxisome] + pmet_HMR_2456 [endoplasmic reticulum] → 9(10)-EpOME [endoplasmic reticulum] + H2O [endoplasmic reticulum] + NADP+ [endoplasmic reticulum]. (No16), no gene assigned.
- 2.89352e-06 prot_P33261 [peroxisome] + pmet_HMR_2456 [endoplasmic reticulum] → 9(10)-EpOME [endoplasmic reticulum] + H2O [endoplasmic reticulum] + NADP+ [endoplasmic reticulum]. (No17), no gene assigned.
- 6.94444e-05 prot_Q96SQ9 [peroxisome] + pmet_HMR_2456 [endoplasmic reticulum] → 9(10)-EpOME [endoplasmic reticulum] + H2O [endoplasmic reticulum] + NADP+ [endoplasmic reticulum]. (No18), no gene assigned.
- 2.89352e-06 prot_Q9HBI6 [peroxisome] + pmet_HMR_2456 [endoplasmic reticulum] → 9(10)-EpOME [endoplasmic reticulum] + H2O [endoplasmic reticulum] + NADP+ [endoplasmic reticulum]. (No19), no gene assigned.
- 6.94444e-05 prot_Q86W10 [peroxisome] + pmet_HMR_2456 [endoplasmic reticulum] → 9(10)-EpOME [endoplasmic reticulum] + H2O [endoplasmic reticulum] + NADP+ [endoplasmic reticulum]. (No20), no gene assigned.
- 6.94444e-05 prot_Q9HCS2 [peroxisome] + pmet_HMR_2456 [endoplasmic reticulum] → 9(10)-EpOME [endoplasmic reticulum] + H2O [endoplasmic reticulum] + NADP+ [endoplasmic reticulum]. (No21), no gene assigned.
- 6.94444e-05 prot_Q8N118 [peroxisome] + pmet_HMR_2456 [endoplasmic reticulum] → 9(10)-EpOME [endoplasmic reticulum] + H2O [endoplasmic reticulum] + NADP+ [endoplasmic reticulum]. (No22), no gene assigned.